KBase model GCF_000058485.1: Nicotinate and nicotinamide metabolism
Organism: Frankia alni ACN14a
12 reactions and 11 genes.
The model file names no subsystems; reactions are grouped by the subsystem or pathway that their identifiers have in BiGG, VMH, KEGG or MetaCyc, so a group may be only a fragment of its pathway.

reaction | equation | compartment | EC | gene rule | PMID
N-Ribosylnicotinamide:orthophosphate ribosyltransferase | Phosphate + N-Ribosylnicotinamide ⇌ H+ + Nicotinamide + Ribose 1-phosphate | cytosol | 2.4.2.1 | FRAAL_RS05235 | -
Nicotinamide amidohydrolase | H2O + Nicotinamide → NH3 + Niacin | cytosol | 3.5.1.19, 3.5.1.4 | FRAAL_RS09245 | -
Nicotinate D-ribonucleoside:orthophosphate ribosyltransferase | Phosphate + Nicotinate D-ribonucleoside ⇌ H+ + Niacin + Ribose 1-phosphate | cytosol | 2.4.2.1 | FRAAL_RS05235 | -
Nicotinate D-ribonucleotide:diphosphate phosphoribosyltransferase | PPi + Nicotinate ribonucleotide ⇌ PRPP + Niacin | cytosol | 2.4.2.11 | FRAAL_RS06505 | -
Nicotinate-nucleotide:pyrophosphate phosphoribosyltransferase (carboxylating) | H+ + PRPP + Quinolinate → CO2 + PPi + Nicotinate ribonucleotide | cytosol | 2.4.2.19 | FRAAL_RS29125 | -
ATP:nicotinamide-nucleotide adenylyltransferase | ATP + Nicotinate ribonucleotide ⇌ PPi + Deamido-NAD | cytosol | 2.7.7.1, 2.7.7.18 | FRAAL_RS08400 | -
Deamido-NAD+:L-glutamine amido-ligase (AMP-forming) | H2O + ATP + L-Glutamine + Deamido-NAD → NAD + PPi + AMP + L-Glutamate + 2 H+ | cytosol | 6.3.5.1 | FRAAL_RS14220 | -
deamido-NAD+:ammonia ligase (AMP-forming) | ATP + NH3 + Deamido-NAD → NAD + PPi + AMP + 2 H+ | cytosol | 6.3.1.5, 6.3.5.1 | FRAAL_RS14220 | -
NADPH:NAD+ oxidoreductase (B-specific) | NAD + NADPH ⇌ NADH + NADP | cytosol | 1.6.1.1, 1.6.1.2, 1.6.1.3 | FRAAL_RS26830 | -
ATP:NAD+ 2'-phosphotransferase | ATP + NAD ⇌ NADP + ADP + H+ | cytosol | 2.7.1.23 | FRAAL_RS15005 and FRAAL_RS22600 | -
L-aspartate:oxygen oxidoreductase | O2 + L-Aspartate → H2O2 + H+ + Iminoaspartate | cytosol | 1.4.3.16 | FRAAL_RS29120 | -
glycerone phosphate:iminosuccinate alkyltransferase (cyclizing) | Glycerone-phosphate + Iminoaspartate → 2 H2O + Phosphate + Quinolinate | cytosol | 2.5.1.72 | FRAAL_RS22365 | -

Genes: FRAAL_RS22365, FRAAL_RS14220, FRAAL_RS29125, FRAAL_RS09245, FRAAL_RS08400, FRAAL_RS05235, FRAAL_RS26830, FRAAL_RS06505, FRAAL_RS15005, FRAAL_RS22600, FRAAL_RS29120